One subsystem of Dsal_core_0626_SEED_model (TANG-Wentao/SRP_MetabolicModel), a genome-scale metabolic model of an organism or community that the file does not name: 7 reactions and 7 genes.
The model file names no subsystems; reactions are grouped by the subsystem or pathway that their identifiers have in BiGG, VMH, KEGG or MetaCyc, so a group may be only a fragment of its pathway.

reaction | equation | compartment | EC | gene rule | PMID
D-Ribose 1,5-phosphomutase | Ribose 1-phosphate → ribose-5-phosphate | cytosol_0 | 5.4.2.2, 5.4.2.7 | DESAL_RS06505 | -
ATP D ribose 5 phosphate diphosphotransferase | ATP + ribose-5-phosphate → AMP + PRPP + H+ | cytosol_0 | 2.7.6.1 | DESAL_RS14820 | -
D ribose 5 phosphate aldose ketose isomerase | ribose-5-phosphate → D-Ribulose5-phosphate | cytosol_0 | 5.3.1.6 | DESAL_RS18680 | -
D-Ribulose-5-phosphate 3-epimerase | D-Ribulose5-phosphate → D-Xylulose5-phosphate | cytosol_0 | 5.1.3.1 | DESAL_RS06230 | -
Sedoheptulose 7 phosphate D glyceraldehyde 3 phosphate glycolaldehyde transferase | Sedoheptulose7-phosphate + Glyceraldehyde3-phosphate → D-Xylulose5-phosphate + ribose-5-phosphate | cytosol_0 | 2.2.1.1 | DESAL_RS18685 | -
sedoheptulose 7 phosphate D glyceraldehyde 3 phosphate glyceronetransferase | Sedoheptulose7-phosphate + Glyceraldehyde3-phosphate → D-fructose-6-phosphate + D-Erythrose4-phosphate | cytosol_0 | 2.2.1.2 | DESAL_RS15235 | -
ATP R glycerate 2 phosphotransferase | Glycerate + ATP → ADP + H+ + 2-Phospho-D-glycerate | cytosol_0 | 2.7.1.165 | DESAL_RS00185 | -

Subsystem: Pentose phosphate pathway